Pyrimidine synthesis in Bifidobacterium longum longum CCUG 52486
Subsystem of AGORA2 Bifidobacterium longum longum CCUG 52486, a genome-scale metabolic model of Bifidobacterium longum longum CCUG 52486, version 2.01. It holds 10 reactions and 19 genes.

1. Carbamoyl-Phosphate Synthase (Glutamine-Hydrolysing) (CBPS), EC 6.3.5.5
   2 ATP + L-glutamine + H2O + Bicarbonate -> 2 ADP + Carbamoyl phosphate + L-glutamate + 2 H+ + phosphate  (cytosol)
   Genes: 537937.5.2022_4.peg or 537937.5.2023_1.peg

2. aspartate carbamoyltransferase (ASPCT), EC 2.1.3.2
   L-aspartate + Carbamoyl phosphate -> N-Carbamoyl-L-aspartate + H+ + phosphate  (cytosol)
   Genes: 537937.5.821_5.peg

3. Dihydroorotase (DHORTS), EC 3.5.2.3
   (S)-dihydroorotate + H2O <-> N-Carbamoyl-L-aspartate + H+  (cytosol)
   Genes: 537937.5.823_6.peg

4. CTP Synthase (Glutamine) (CTPS2), EC 6.3.4.2
   ATP + L-glutamine + H2O + UTP -> ADP + CTP + L-glutamate + 2 H+ + phosphate  (cytosol)
   Genes: 537937.5.1090_19.peg

5. dihydoorotic acid dehydrogenase (quinone8) (DHORD2), EC 1.3.5.2
   (S)-dihydroorotate + Ubiquinone-8 -> Orotate + Ubiquinol-8  (cytosol)
   Genes: 537937.5.1864_7.peg or 537937.5.209_7.peg

6. Orotidine-5-phosphate pyrophosphate phosphoribosyltransferase (OROTPT), EC 2.4.2.10
   Orotate + 5-Phospho-alpha-D-ribose 1-diphosphate -> Orotidine 5-phosphate + Diphosphate  (cytosol)
   Genes: 537937.5.827_13.peg

7. Orotidine-5-Phosphate Decarboxylase (OMPDC), EC 4.1.1.23
   H+ + Orotidine 5-phosphate -> CO2 + UMP  (cytosol)
   Genes: 537937.5.2024_14.peg or 537937.5.824_14.peg

8. dihydroorotic acid (menaquinone-8) (DHORD5), EC 1.3.5.2
   (S)-dihydroorotate + Menaquinone 8 -> Menaquinol 8 + Orotate  (cytosol)
   Genes: 537937.5.1864_7.peg or 537937.5.209_7.peg

9. (S)-Dihydroorotateoxygen oxidoreductase (DHORDi), EC 1.3.3.1
   (S)-dihydroorotate + O2 -> Hydrogen peroxide + Orotate  (cytosol)
   Genes: 537937.5.peg.1864 or 537937.5.peg.209 or (537937.5.peg.825 and 537937.5.peg.826)

10. yUMP synthetase (YUMPS), EC 4.2.1.70
   alpha-D-Ribose 5-phosphate + uracil <-> H2O + Pseudouridine 5-phosphate  (cytosol)
   Genes: (537937.5.peg.1154 and 537937.5.peg.1834) or (537937.5.peg.164 and 537937.5.peg.1655 and 537937.5.peg.2078)

Genes: 537937.5.821_5.peg, 537937.5.2022_4.peg, 537937.5.2023_1.peg, 537937.5.1090_19.peg, 537937.5.1864_7.peg, 537937.5.209_7.peg, 537937.5.peg.1864, 537937.5.peg.209, 537937.5.peg.825, 537937.5.peg.826, 537937.5.823_6.peg, 537937.5.2024_14.peg, 537937.5.824_14.peg, 537937.5.827_13.peg, 537937.5.peg.1154, 537937.5.peg.1834, 537937.5.peg.164, 537937.5.peg.1655, 537937.5.peg.2078